Organism: Homo sapiens
Category: Metabolic

Description
A triglyceride (TG, triacylglycerol, TAG, or triacylglyceride) is an ester derived from glycerol and three fatty acids. Triglycerides are the main constituents of body fat in humans and other animals, as well as vegetable fat. They are also present in the blood to enable the bidirectional transference of adipose fat and blood glucose from the liver, and are a major component of human skin oils. (Wikipedia) De novo biosynthesis of triglycerides is also known as the phosphatidic acid pathway, and it is mainly associated with the liver and adipose tissue. All membrane-localized enzymes are coloured dark green in the image. First, dihydroxyacetone phosphate (or glycerone phosphate) from glycolysis is used by the cytosolic enzyme glycerol-3-phosphate dehydrogenase [NAD(+)] to synthesize sn-glycerol 3-phosphate. Second, the mitochondrial outer membrane enzyme glycerol-3-phosphate acyltransferase esterifies an acyl-group to the sn-1 position of sn-glycerol 3-phosphate to form 1-acyl-sn-glycerol 3-phosphate (lysophosphatidic acid or LPA). The next three steps are localized to the endoplasmic reticulum membrane. The enzyme 1-acyl-sn-glycerol-3-phosphate acyltransferase converts LPA into phosphatidic acid (1,2-diacyl-sn-glycerol 3-phosphate) by esterifying an acyl-group to the sn-2 position of the glycerol backbone. Next, magnesium-dependent phosphatidate phosphatase catalyzes the conversion of phosphatidic acid into diacylglycerol. Last, the enzyme diacylglycerol O-acyltransferase synthesizes triacylglycerol from diacylglycerol and a fatty acyl-CoA.

Steps
1. NADH + Dihydroxyacetone phosphate + Hydrogen Ion => NAD + Glycerol 3-phosphate; enzyme: Glycerol-3-phosphate dehydrogenase [NAD(+)], cytoplasmic (GPD1)
2. Isotetracosanoyl-CoA + Glycerol 3-phosphate => Coenzyme A + LPA(i-24:0/0:0); enzyme: Glycerol-3-phosphate acyltransferase 1, mitochondrial (GPAM)
3. Isohexadecanoyl-CoA + LPA(i-24:0/0:0) => Coenzyme A + PA(i-24:0/i-16:0); enzyme: 1-acyl-sn-glycerol-3-phosphate acyltransferase alpha (AGPAT1)
4. Water + PA(i-24:0/i-16:0) => DG(i-24:0/i-16:0/0:0) + Phosphate; enzyme: Phosphatidate phosphatase LPIN1 (LPIN1)
5. DG(i-24:0/i-16:0/0:0) + Isotridecanoyl-CoA => Coenzyme A + TG(i-24:0/i-16:0/i-13:0); enzyme: Diacylglycerol O-acyltransferase 1 (DGAT1)

Linked pathways
Glycolysis via Dihydroxyacetone phosphate

Proteins
Glycerol-3-phosphate acyltransferase 1, mitochondrial (GPAM, Q9HCL2); Glycerol-3-phosphate dehydrogenase [NAD(+)], cytoplasmic (GPD1, P21695); 1-acyl-sn-glycerol-3-phosphate acyltransferase alpha (AGPAT1, Q99943); Diacylglycerol O-acyltransferase 1 (DGAT1, O75907); Phosphatidate phosphatase LPIN1 (LPIN1, Q14693)

Metabolites
Coenzyme A; DG(i-24:0/i-16:0/0:0); Dihydroxyacetone phosphate; Glycerol 3-phosphate; Hydrogen Ion; Isohexadecanoyl-CoA; Isotetracosanoyl-CoA; Isotridecanoyl-CoA; LPA(i-24:0/0:0); NAD; NADH; PA(i-24:0/i-16:0); Phosphate; TG(i-24:0/i-16:0/i-13:0); Water

References
PMID 18238778, PMID 21873652, PMID 16214399, PMID 8944226, PMID 24549054, PMID 7772607, PMID 14702039, PMID 17974005

Pathway: De Novo Triacylglycerol Biosynthesis TG(i-24:0/i-16:0/i-13:0) (SMP0043108, PW044012)